Microbial metabolism in diverse environments - Enhydrobacter sp. bin_2004
KEGG pathway enhy01120
Organism: Enhydrobacter sp. bin_2004
The steps and any description are KEGG's general ones. This genome's genes are matched to them by orthology.
Only part of this genome's gene assignments is listed here.
Class: Pathway map

[Reactions]
- D-Glyceraldehyde 3-phosphate + Glycerone phosphate <=> D-Fructose 1,6-bisphosphate. D-Fructose 1,6-bisphosphate <=> Glycerone phosphate + D-Glyceraldehyde 3-phosphate (R01068, EC 4.1.2.13). Catalysed by fructose-bisphosphate aldolase, class I: OJF58_004412.
- D-Erythrose 4-phosphate + Glycerone phosphate <=> Sedoheptulose 1,7-bisphosphate. Sedoheptulose 1,7-bisphosphate <=> Glycerone phosphate + D-Erythrose 4-phosphate (R01829, EC 4.1.2.13). Catalysed by fructose-bisphosphate aldolase, class I: OJF58_004412.
- D-Fructose 1-phosphate <=> Glycerone phosphate. D-Fructose 1-phosphate <=> Glycerone phosphate + D-Glyceraldehyde (R02568, EC 4.1.2.13). Catalysed by fructose-bisphosphate aldolase, class I: OJF58_004412.
